Pathway: Biosynthesis of secondary metabolites - Yersinia pestis Angola (part 3 of 3)
KEGG pathway ypg01110
Organism: Yersinia pestis Angola (Prokaryotes > Bacteria > Enterobacteria > Yersinia)
Derived from the reference map by orthology, which does not show that the pathway is active here.

Further reactions
- Phosphatidylserine <=> Phosphatidylethanolamine. Phosphatidylserine <=> Phosphatidylethanolamine + CO2 (R02055, EC 4.1.1.65). Catalysed by phosphatidylserine decarboxylase: psd (YpAngola_A0710).
- Phosphatidate <=> CDP-diacylglycerol. CTP + Phosphatidate <=> Diphosphate + CDP-diacylglycerol (R01799, EC 2.7.7.41). Catalysed by phosphatidate cytidylyltransferase: cdsA2 (YpAngola_A1288), cdsA1 (YpAngola_A3429).
- Phosphatidate <=> 1-Acyl-sn-glycerol 3-phosphate. Phosphatidate + CoA <=> 1-Acyl-sn-glycerol 3-phosphate + Acyl-CoA (R02241, EC 2.3.1.51). Catalysed by 1-acyl-sn-glycerol-3-phosphate acyltransferase: YpAngola_A0275.
- 1,2-Diacyl-sn-glycerol <=> Phosphatidate. ATP + 1,2-Diacyl-sn-glycerol <=> ADP + Phosphatidate (R02240, EC 2.7.1.107). Catalysed by diacylglycerol kinase (ATP): dgkA (YpAngola_A1299).
- Phosphatidylcholine <=> (9Z,12Z,15Z)-Octadecatrienoic acid. Phosphatidylcholine + H2O <=> 1-Acyl-sn-glycero-3-phosphocholine + (9Z,12Z,15Z)-Octadecatrienoic acid (R07859, EC 3.1.1.4). Catalysed by phospholipase A1/A2: YpAngola_A0554.
- Phosphatidylcholine <=> (9Z,12Z,15Z)-Octadecatrienoic acid. Phosphatidylcholine + H2O <=> 2-Acyl-sn-glycero-3-phosphocholine + (9Z,12Z,15Z)-Octadecatrienoic acid (R07860, EC 3.1.1.32). Catalysed by phospholipase A1/A2: YpAngola_A0554.
- ADP <=> ATP. ATP + NDP <=> ADP + Nucleoside triphosphate (R00331, EC 2.7.4.6). Catalysed by nucleoside-diphosphate kinase: ndk (YpAngola_A0422).
- L-Glutamate 5-semialdehyde <=> L-Glutamyl 5-phosphate. L-Glutamate 5-semialdehyde + Orthophosphate + NADP+ <=> L-Glutamyl 5-phosphate + NADPH + H+ (R03313, EC 1.2.1.41). Catalysed by glutamate-5-semialdehyde dehydrogenase: proA (YpAngola_A3300).
- N-Acetyl-L-glutamate 5-semialdehyde <=> N-Acetyl-L-glutamate 5-phosphate. N-Acetyl-L-glutamate 5-semialdehyde + Orthophosphate + NADP+ <=> N-Acetyl-L-glutamate 5-phosphate + NADPH + H+ (R03443, EC 1.2.1.38). Catalysed by N-acetyl-gamma-glutamyl-phosphate reductase: argC (YpAngola_A3898).
- L-Ornithine <=> Putrescine. L-Ornithine <=> Putrescine + CO2 (R00670, EC 4.1.1.17). Catalysed by ornithine decarboxylase: speC (YpAngola_A0159).
- S-Adenosylmethioninamine + Putrescine <=> Spermidine. S-Adenosylmethioninamine + Putrescine <=> 5'-Methylthioadenosine + Spermidine (R01920, EC 2.5.1.16). Catalysed by spermidine synthase: speE (YpAngola_A1023).
- sn-Glycerol 3-phosphate <=> Glycerone phosphate. sn-Glycerol 3-phosphate + NAD+ <=> Glycerone phosphate + NADH + H+ (R00842, EC 1.1.1.94). Catalysed by glycerol-3-phosphate dehydrogenase (NAD(P)+): gpsA (YpAngola_A0073).
- sn-Glycerol 3-phosphate <=> Glycerone phosphate. sn-Glycerol 3-phosphate + NADP+ <=> Glycerone phosphate + NADPH + H+ (R00844, EC 1.1.1.94). Catalysed by glycerol-3-phosphate dehydrogenase (NAD(P)+): gpsA.
- sn-Glycerol 3-phosphate <=> Glycerone phosphate. sn-Glycerol 3-phosphate + FAD <=> Glycerone phosphate + FADH2 (R00848, EC 1.1.5.3). Catalysed by glycerol-3-phosphate dehydrogenase: glpD (YpAngola_A4123); glycerol-3-phosphate dehydrogenase subunit B: glpB (YpAngola_A0566); glycerol-3-phosphate dehydrogenase subunit C: glpC (YpAngola_A0567).
- sn-Glycerol 3-phosphate <=> 1-Acyl-sn-glycerol 3-phosphate. Acyl phosphate + sn-Glycerol 3-phosphate <=> 1-Acyl-sn-glycerol 3-phosphate + Orthophosphate (R12241, EC 2.3.1.275). Catalysed by acyl phosphate:glycerol-3-phosphate acyltransferase: YpAngola_A0299.
- D-Ribulose 5-phosphate <=> D-Xylulose 5-phosphate (R01529, EC 5.1.3.1). Catalysed by ribulose-phosphate 3-epimerase: rpe (YpAngola_A3723).
- 2-Polyprenyl-6-methoxyphenol <=> 2-Polyprenyl-6-methoxy-1,4-benzoquinone. 2-Polyprenyl-6-methoxyphenol + Oxygen <=> 2-Polyprenyl-6-methoxy-1,4-benzoquinone + H2O (R08773, EC 1.14.13.-). Catalysed by 2-octaprenyl-6-methoxyphenol hydroxylase: ubiH.
- 2-Polyprenyl-6-methoxy-1,4-benzoquinone <=> 2-Polyprenyl-3-methyl-6-methoxy-1,4-benzoquinone. 2-Polyprenyl-6-methoxy-1,4-benzoquinone + S-Adenosyl-L-methionine <=> 2-Polyprenyl-3-methyl-6-methoxy-1,4-benzoquinone + S-Adenosyl-L-homocysteine (R08774). Catalysed by demethylmenaquinone methyltransferase / 2-methoxy-6-polyprenyl-1,4-benzoquinol methylase: ubiE.
- 2-Polyprenyl-3-methyl-6-methoxy-1,4-benzoquinone <=> 2-Polyprenyl-3-methyl-5-hydroxy-6-methoxy-1,4-benzoquinone. 2-Polyprenyl-3-methyl-6-methoxy-1,4-benzoquinone + Reduced acceptor + Oxygen <=> 2-Polyprenyl-3-methyl-5-hydroxy-6-methoxy-1,4-benzoquinone + Acceptor + H2O (R08775, EC 1.14.13.-). Catalysed by 3-demethoxyubiquinol 3-hydroxylase: ubiF.
- D-Fructose 6-phosphate <=> D-Fructose 1,6-bisphosphate. ATP + D-Fructose 6-phosphate <=> ADP + D-Fructose 1,6-bisphosphate (R00756, EC 2.7.1.11). Catalysed by 6-phosphofructokinase 1: pfkA (YpAngola_A0088).
- D-Fructose 1,6-bisphosphate <=> Glycerone phosphate + D-Glyceraldehyde 3-phosphate (R01068, EC 4.1.2.13). Catalysed by fructose-bisphosphate aldolase, class II: fbaA (YpAngola_A3817).
- D-Glyceraldehyde 3-phosphate <=> Glycerone phosphate (R01015, EC 5.3.1.1). Catalysed by triosephosphate isomerase (TIM): tpiA (YpAngola_A0095).
- D-Glyceraldehyde 3-phosphate <=> 3-Phospho-D-glyceroyl phosphate. D-Glyceraldehyde 3-phosphate + Orthophosphate + NAD+ <=> 3-Phospho-D-glyceroyl phosphate + NADH + H+ (R01061, EC 1.2.1.12). Catalysed by glyceraldehyde 3-phosphate dehydrogenase (phosphorylating): gapA (YpAngola_A2351).
- D-Glyceraldehyde 3-phosphate + D-Fructose 6-phosphate <=> D-Erythrose 4-phosphate + D-Xylulose 5-phosphate. D-Fructose 6-phosphate + D-Glyceraldehyde 3-phosphate <=> D-Erythrose 4-phosphate + D-Xylulose 5-phosphate (R01067, EC 2.2.1.1). Catalysed by transketolase: YpAngola_A0910, YpAngola_A0911, tkt (YpAngola_A3352).
- D-Glyceraldehyde 3-phosphate + Sedoheptulose 7-phosphate <=> D-Xylulose 5-phosphate + D-Ribose 5-phosphate. Sedoheptulose 7-phosphate + D-Glyceraldehyde 3-phosphate <=> D-Ribose 5-phosphate + D-Xylulose 5-phosphate (R01641, EC 2.2.1.1). Catalysed by transketolase: YpAngola_A0910, YpAngola_A0911, tkt.
- D-Ribose 5-phosphate <=> 5-Phospho-alpha-D-ribose 1-diphosphate. ATP + D-Ribose 5-phosphate <=> AMP + 5-Phospho-alpha-D-ribose 1-diphosphate (R01049, EC 2.7.6.1). Catalysed by ribose-phosphate pyrophosphokinase: prs (YpAngola_A2464).
- D-Ribose 5-phosphate <=> D-Ribulose 5-phosphate (R01056, EC 5.3.1.6). Catalysed by ribose 5-phosphate isomerase A: rpiA1 (YpAngola_A1518), rpiA2 (YpAngola_A3822); ribose 5-phosphate isomerase B: rpiB (YpAngola_A0952).
- D-Glyceraldehyde 3-phosphate + Sedoheptulose 7-phosphate <=> D-Erythrose 4-phosphate + D-Fructose 6-phosphate. Sedoheptulose 7-phosphate + D-Glyceraldehyde 3-phosphate <=> D-Erythrose 4-phosphate + D-Fructose 6-phosphate (R08575, EC 2.2.1.2). Catalysed by transaldolase: tal (YpAngola_A0803).
- D-Fructose 6-phosphate <=> D-Fructose 1,6-bisphosphate. D-Fructose 1,6-bisphosphate + H2O <=> D-Fructose 6-phosphate + Orthophosphate (R00762, EC 3.1.3.11). Catalysed by fructose-1,6-bisphosphatase II: glpX (YpAngola_A0099); fructose-1,6-bisphosphatase I: fbp (YpAngola_A3966).
- L-2-Aminoadipate <=> 2-Oxoadipate. L-2-Aminoadipate + 2-Oxoglutarate <=> 2-Oxoadipate + L-Glutamate (R01939, EC 2.6.1.39). Catalysed by 2-aminoadipate transaminase: YpAngola_A2126.
- 2-Oxoadipate <=> Glutaryl-CoA. 2-Oxoadipate + CoA + NAD+ <=> Glutaryl-CoA + CO2 + NADH + H+ (R01933, EC 1.2.1.-). Catalysed by dihydrolipoyl dehydrogenase: lpdA, YpAngola_A3889; 2-oxoglutarate dehydrogenase E2 component (dihydrolipoamide succinyltransferase): sucB.
- Indole <=> L-Tryptophan. L-Serine + Indole <=> L-Tryptophan + H2O (R00674, EC 4.2.1.20). Catalysed by tryptophan synthase alpha chain: trpA; tryptophan synthase beta chain: trpB.
- S-Adenosyl-L-methionine <=> S-Adenosylmethioninamine. S-Adenosyl-L-methionine + H+ <=> S-Adenosylmethioninamine + CO2 (R00178, EC 4.1.1.50). Catalysed by S-adenosylmethionine decarboxylase: speD (YpAngola_A1024).
- L-Arginine <=> Agmatine. L-Arginine <=> Agmatine + CO2 (R00566, EC 4.1.1.19). Catalysed by arginine decarboxylase: adiA (YpAngola_A1325); arginine decarboxylase: speA (YpAngola_A3349).
- Agmatine <=> N-Carbamoylputrescine. Agmatine + H2O <=> N-Carbamoylputrescine + Ammonia (R01416, EC 3.5.3.12). Catalysed by agmatine deiminase: aguA (YpAngola_A3338).
- Prephenate <=> 3-(4-Hydroxyphenyl)pyruvate. Prephenate + NAD+ <=> 3-(4-Hydroxyphenyl)pyruvate + CO2 + NADH + H+ (R01728, EC 1.3.1.12). Catalysed by chorismate mutase / prephenate dehydrogenase: tyrA.
- Isocitrate <=> Oxalosuccinate. Isocitrate + NADP+ <=> Oxalosuccinate + NADPH + H+ (R01899, EC 1.1.1.42). Catalysed by isocitrate dehydrogenase: icd (YpAngola_A2848).
- Oxalosuccinate <=> 2-Oxoglutarate. Oxalosuccinate <=> 2-Oxoglutarate + CO2 (R00268, EC 1.1.1.42). Catalysed by isocitrate dehydrogenase: icd.
- (S)-Malate <=> Fumarate. (S)-Malate <=> Fumarate + H2O (R01082, EC 4.2.1.2). Catalysed by fumarate hydratase, class I: YpAngola_A0933; fumarate hydratase, class II: fumC (YpAngola_A2270).
- D-Glucose 1-phosphate <=> alpha-D-Glucose 6-phosphate (R00959, EC 5.4.2.2). Catalysed by phosphoglucomutase: pgm (YpAngola_A3574).
- alpha-D-Glucose 6-phosphate <=> beta-D-Glucose 6-phosphate (R02739, EC 5.1.3.15, 5.3.1.9). Catalysed by glucose-6-phosphate 1-epimerase: YpAngola_A2352; glucose-6-phosphate isomerase: pgi (YpAngola_A3918).
- beta-D-Glucose 6-phosphate <=> D-Glucono-1,5-lactone 6-phosphate. beta-D-Glucose 6-phosphate + NADP+ <=> D-Glucono-1,5-lactone 6-phosphate + NADPH + H+ (R02736, EC 1.1.1.363, 1.1.1.49). Catalysed by glucose-6-phosphate 1-dehydrogenase: zwf (YpAngola_A2412).
- 6-Phospho-D-gluconate <=> D-Ribulose 5-phosphate. 6-Phospho-D-gluconate + NADP+ <=> D-Ribulose 5-phosphate + CO2 + NADPH + H+ (R01528, EC 1.1.1.44). Catalysed by 6-phosphogluconate dehydrogenase: gnd (YpAngola_A3177).
- 6-Phospho-D-gluconate <=> D-Ribulose 5-phosphate. 6-Phospho-D-gluconate + NAD+ <=> D-Ribulose 5-phosphate + CO2 + NADH + H+ (R10221, EC 1.1.1.343). Catalysed by 6-phosphogluconate dehydrogenase: gnd.
- beta-D-Glucose 6-phosphate <=> D-Glucono-1,5-lactone 6-phosphate. beta-D-Glucose 6-phosphate + NAD+ <=> D-Glucono-1,5-lactone 6-phosphate + NADH + H+ (R10907, EC 1.1.1.363). Catalysed by glucose-6-phosphate 1-dehydrogenase: zwf.
- alpha-D-Glucose 6-phosphate <=> beta-D-Fructose 6-phosphate (R02740, EC 5.3.1.9). Catalysed by glucose-6-phosphate isomerase: pgi.
- alpha-D-Glucose 6-phosphate <=> D-Fructose 6-phosphate (R13199, EC 5.3.1.9). Catalysed by glucose-6-phosphate isomerase: pgi.
- D-Glucose 1-phosphate <=> D-Glucose 6-phosphate (R08639, EC 5.4.2.2). Catalysed by phosphoglucomutase: pgm.
- D-Glucose 6-phosphate <=> D-Glucose. ATP + D-Glucose <=> ADP + D-Glucose 6-phosphate (R00299, EC 2.7.1.2). Catalysed by glucokinase: glk (YpAngola_A2728).
- D-Gluconic acid <=> 6-Phospho-D-gluconate. ATP + D-Gluconic acid <=> ADP + 6-Phospho-D-gluconate (R01737, EC 2.7.1.12). Catalysed by gluconokinase: idnK (YpAngola_A1801), gntK (YpAngola_A4107).
- D-Glucose 6-phosphate <=> D-Fructose 6-phosphate (R00771, EC 5.3.1.9). Catalysed by glucose-6-phosphate isomerase: pgi.
- 1D-myo-Inositol 3-phosphate <=> myo-Inositol. 1D-myo-Inositol 3-phosphate + H2O <=> myo-Inositol + Orthophosphate (R01187, EC 3.1.3.25). Catalysed by myo-inositol-1(or 4)-monophosphatase: suhB (YpAngola_A0438).
- Starch <=> D-Glucose 1-phosphate. Starch + Orthophosphate <=> Amylose + D-Glucose 1-phosphate (R02111, EC 2.4.1.1). Catalysed by glycogen phosphorylase: glgP (YpAngola_A4122); 4-alpha-glucanotransferase: malQ (YpAngola_A3751).
- Starch <=> Maltose + Dextrin. Starch <=> Dextrin + Maltose (R02112, EC 3.2.1.1). Catalysed by alpha-amylase: malS (YpAngola_A3790).
- Maltodextrin <=> Maltose. Maltodextrin + H2O <=> Maltose (R11262, EC 3.2.1.1). Catalysed by alpha-amylase: malS.
- L-Homoserine <=> O-Succinyl-L-homoserine. Succinyl-CoA + L-Homoserine <=> CoA + O-Succinyl-L-homoserine (R01777, EC 2.3.1.46). Catalysed by homoserine O-succinyltransferase/O-acetyltransferase: metA (YpAngola_A0637).
- O-Succinyl-L-homoserine <=> Succinate + L-Cystathionine. O-Succinyl-L-homoserine + L-Cysteine <=> L-Cystathionine + Succinate (R03260, EC 2.5.1.48). Catalysed by cystathionine gamma-synthase: metB (YpAngola_A3807).
- Succinate <=> Succinyl-CoA. ATP + Succinate + CoA <=> ADP + Orthophosphate + Succinyl-CoA (R00405, EC 6.2.1.5). Catalysed by succinyl-CoA synthetase alpha subunit: sucD (YpAngola_A1387); succinyl-CoA synthetase beta subunit: sucC (YpAngola_A1386).
- Succinate <=> Fumarate. Quinone + Succinate <=> Hydroquinone + Fumarate (R02164, EC 1.3.5.1). Catalysed by succinate dehydrogenase flavoprotein subunit: sdhA (YpAngola_A1382); succinate dehydrogenase iron-sulfur subunit: sdhB (YpAngola_A1383); succinate dehydrogenase cytochrome b subunit: sdhC (YpAngola_A1380); succinate dehydrogenase membrane anchor subunit: sdhD (YpAngola_A1381); succinate dehydrogenase flavoprotein subunit: frdA (YpAngola_A0714); succinate dehydrogenase iron-sulfur subunit: frdB (YpAngola_A0715); succinate dehydrogenase subunit C: frdC (YpAngola_A0716); succinate dehydrogenase subunit D: frdD (YpAngola_A0717).
- L-Threonine <=> Glycine. L-Threonine <=> Glycine + Acetaldehyde (R00751, EC 4.1.2.48). Catalysed by threonine aldolase: ltaE (YpAngola_A1588).
- L-Threonine <=> 2-Oxobutanoate. L-Threonine <=> 2-Oxobutanoate + Ammonia (R00996, EC 4.3.1.19). Catalysed by threonine dehydratase: ilvA, YpAngola_A3798.
- Fe-coproporphyrin III <=> Coproporphyrin III. Fe-coproporphyrin III + 2 H+ <=> Coproporphyrin III + Fe2+ (R11329, EC 4.99.1.9). Catalysed by protoporphyrin/coproporphyrin ferrochelatase: hemH.
- Aminofructose 6-phosphate <=> Iminoerythrose 4-phosphate. Aminofructose 6-phosphate + D-Ribose 5-phosphate <=> Iminoerythrose 4-phosphate + Sedoheptulose 7-phosphate (R06590, EC 2.2.1.1). Catalysed by transketolase: YpAngola_A0910, YpAngola_A0911, tkt.
- AMP <=> ADP. ATP + AMP <=> 2 ADP (R00127, EC 2.7.4.3). Catalysed by adenylate kinase: adk (YpAngola_A2894).
- IMP <=> 1-(5'-Phosphoribosyl)-5-formamido-4-imidazolecarboxamide. IMP + H2O <=> 1-(5'-Phosphoribosyl)-5-formamido-4-imidazolecarboxamide (R01127, EC 3.5.4.10). Catalysed by phosphoribosylaminoimidazolecarboxamide formyltransferase / IMP cyclohydrolase: purH (YpAngola_A0465).
- IMP <=> Xanthosine 5'-phosphate. IMP + NAD+ + H2O <=> Xanthosine 5'-phosphate + NADH + H+ (R01130, EC 1.1.1.205). Catalysed by IMP dehydrogenase: guaB (YpAngola_A0409).
- Xanthosine 5'-phosphate <=> Xanthine. Xanthosine 5'-phosphate + Diphosphate <=> Xanthine + 5-Phospho-alpha-D-ribose 1-diphosphate (R02142, EC 2.4.2.22, 2.4.2.8). Catalysed by hypoxanthine phosphoribosyltransferase: hpt (YpAngola_A1019); xanthine phosphoribosyltransferase: gpt (YpAngola_A3304).
- Xanthosine 5'-phosphate <=> Xanthosine. Xanthosine 5'-phosphate + H2O <=> Xanthosine + Orthophosphate (R02719, EC 3.1.3.5). Catalysed by 5'-nucleotidase: nagD (YpAngola_A0335); 5'/3'-nucleotidase: surE (YpAngola_A0961).
- Xanthosine <=> Xanthine. Xanthosine + Orthophosphate <=> Xanthine + alpha-D-Ribose 1-phosphate (R02297, EC 2.4.2.1). Catalysed by purine-nucleoside phosphorylase: deoD (YpAngola_A0828); purine/pyrimidine-nucleoside phosphorylase: YpAngola_A3292.
- L-Asparagine <=> L-Aspartate. ATP + L-Aspartate + Ammonia <=> AMP + Diphosphate + L-Asparagine (R00483, EC 6.3.1.1). Catalysed by aspartate--ammonia ligase: asnA (YpAngola_A0003).
- L-Asparagine <=> L-Aspartate. L-Asparagine + H2O <=> L-Aspartate + Ammonia (R00485, EC 3.5.1.1). Catalysed by L-asparaginase: ansB (YpAngola_A1949), ansA (YpAngola_A2347).
- Sulfate <=> Adenylyl sulfate. ATP + Sulfate <=> Diphosphate + Adenylyl sulfate (R00529, EC 2.7.7.4). Catalysed by sulfate adenylyltransferase subunit 1: cysN (YpAngola_A0968); sulfate adenylyltransferase subunit 2: cysD (YpAngola_A0969).
- L-Asparagine <=> L-Aspartate. ATP + L-Aspartate + L-Glutamine + H2O <=> AMP + Diphosphate + L-Asparagine + L-Glutamate (R00578, EC 6.3.5.4). Catalysed by asparagine synthase (glutamine-hydrolysing): asnB (YpAngola_A0334).
- N-Acetylornithine <=> L-Ornithine. N-Acetylornithine + H2O <=> Acetate + L-Ornithine (R00669, EC 3.5.1.16). Catalysed by acetylornithine deacetylase: argE (YpAngola_A3899).
- Ethanol <=> Acetaldehyde. Ethanol + NAD+ <=> Acetaldehyde + NADH + H+ (R00754, EC 1.1.1.1). Catalysed by S-(hydroxymethyl)glutathione dehydrogenase / alcohol dehydrogenase: YpAngola_A3011; acetaldehyde dehydrogenase / alcohol dehydrogenase: adhE (YpAngola_A2165); alcohol dehydrogenase: fucO (YpAngola_A0746).
- 5-Phosphoribosylamine <=> 5-Phospho-alpha-D-ribose 1-diphosphate. 5-Phosphoribosylamine + Diphosphate + L-Glutamate <=> L-Glutamine + 5-Phospho-alpha-D-ribose 1-diphosphate + H2O (R01072, EC 2.4.2.14). Catalysed by amidophosphoribosyltransferase: purF (YpAngola_A0355).
- L-Leucine <=> 4-Methyl-2-oxopentanoate. L-Leucine + 2-Oxoglutarate <=> 4-Methyl-2-oxopentanoate + L-Glutamate (R01090, EC 2.6.1.42). Catalysed by branched-chain amino acid aminotransferase: ilvE.
- Butanoyl-CoA <=> Crotonoyl-CoA. Butanoyl-CoA + NAD+ <=> Crotonoyl-CoA + NADH + H+ (R01171, EC 1.3.1.44). Catalysed by enoyl-[acyl-carrier protein] reductase / trans-2-enoyl-CoA reductase (NAD+): YpAngola_A4184.
- beta-D-Glucose <=> beta-D-Glucose 6-phosphate. ATP + beta-D-Glucose <=> ADP + beta-D-Glucose 6-phosphate (R01600, EC 2.7.1.2). Catalysed by glucokinase: glk.
- Apo-[acyl-carrier protein] <=> Acyl-carrier protein. CoA + Apo-[acyl-carrier protein] <=> Adenosine 3',5'-bisphosphate + Acyl-carrier protein (R01625, EC 2.7.8.7). Catalysed by holo-[acyl-carrier protein] synthase: acpS (YpAngola_A3615); enterobactin synthetase component D / holo-[acyl-carrier protein] synthase: YpAngola_A1684.
- alpha-D-Glucose <=> alpha-D-Glucose 6-phosphate. ATP + alpha-D-Glucose <=> ADP + alpha-D-Glucose 6-phosphate (R01786, EC 2.7.1.2). Catalysed by glucokinase: glk.
- (S)-3-Hydroxybutanoyl-CoA <=> Acetoacetyl-CoA. (S)-3-Hydroxybutanoyl-CoA + NAD+ <=> Acetoacetyl-CoA + NADH + H+ (R01975, EC 1.1.1.35). Catalysed by 3-hydroxyacyl-CoA dehydrogenase / enoyl-CoA hydratase / 3-hydroxybutyryl-CoA epimerase: fadJ (YpAngola_A0382); 3-hydroxyacyl-CoA dehydrogenase / enoyl-CoA hydratase / 3-hydroxybutyryl-CoA epimerase / enoyl-CoA isomerase: fadB (YpAngola_A1912).
- N-Acetylornithine <=> N-Acetyl-L-glutamate 5-semialdehyde. N-Acetylornithine + 2-Oxoglutarate <=> N-Acetyl-L-glutamate 5-semialdehyde + L-Glutamate (R02283, EC 2.6.1.11). Catalysed by acetylornithine/N-succinyldiaminopimelate aminotransferase: argD (YpAngola_A3704).
- (S)-3-Hydroxybutanoyl-CoA <=> Crotonoyl-CoA. (S)-3-Hydroxybutanoyl-CoA <=> Crotonoyl-CoA + H2O (R03026, EC 4.2.1.17). Catalysed by 3-hydroxyacyl-CoA dehydrogenase / enoyl-CoA hydratase / 3-hydroxybutyryl-CoA epimerase: fadJ; 3-hydroxyacyl-CoA dehydrogenase / enoyl-CoA hydratase / 3-hydroxybutyryl-CoA epimerase / enoyl-CoA isomerase: fadB.
- 5-Phosphoribosylamine <=> 5'-Phosphoribosylglycinamide. ATP + 5-Phosphoribosylamine + Glycine <=> ADP + Orthophosphate + 5'-Phosphoribosylglycinamide (R04144, EC 6.3.4.13). Catalysed by phosphoribosylamine---glycine ligase: purD (YpAngola_A0464).
- 5'-Phosphoribosylglycinamide <=> 5'-Phosphoribosyl-N-formylglycinamide. 10-Formyltetrahydrofolate + 5'-Phosphoribosylglycinamide <=> Tetrahydrofolate + 5'-Phosphoribosyl-N-formylglycinamide (R04325, EC 2.1.2.2). Catalysed by phosphoribosylglycinamide formyltransferase 1: purN (YpAngola_A3119).
- 5'-Phosphoribosyl-N-formylglycinamide <=> 2-(Formamido)-N1-(5'-phosphoribosyl)acetamidine. ATP + 5'-Phosphoribosyl-N-formylglycinamide + L-Glutamine + H2O <=> ADP + Orthophosphate + 2-(Formamido)-N1-(5'-phosphoribosyl)acetamidine + L-Glutamate (R04463, EC 6.3.5.3). Catalysed by phosphoribosylformylglycinamidine synthase: purL (YpAngola_A3623).
- 2-(Formamido)-N1-(5'-phosphoribosyl)acetamidine <=> Aminoimidazole ribotide. ATP + 2-(Formamido)-N1-(5'-phosphoribosyl)acetamidine <=> ADP + Orthophosphate + Aminoimidazole ribotide (R04208, EC 6.3.3.1). Catalysed by phosphoribosylformylglycinamidine cyclo-ligase: purM (YpAngola_A3120).
- Aminoimidazole ribotide <=> 5-Carboxyamino-1-(5-phospho-D-ribosyl)imidazole. ATP + Aminoimidazole ribotide + HCO3- <=> ADP + Orthophosphate + 5-Carboxyamino-1-(5-phospho-D-ribosyl)imidazole (R07404, EC 6.3.4.18). Catalysed by 5-(carboxyamino)imidazole ribonucleotide synthase: purK (YpAngola_A1274).
- 5-Carboxyamino-1-(5-phospho-D-ribosyl)imidazole <=> 1-(5-Phospho-D-ribosyl)-5-amino-4-imidazolecarboxylate (R07405, EC 5.4.99.18). Catalysed by 5-(carboxyamino)imidazole ribonucleotide mutase: purE (YpAngola_A1275).
- 1-(5-Phospho-D-ribosyl)-5-amino-4-imidazolecarboxylate <=> 1-(5'-Phosphoribosyl)-5-amino-4-(N-succinocarboxamide)-imidazole. ATP + 1-(5-Phospho-D-ribosyl)-5-amino-4-imidazolecarboxylate + L-Aspartate <=> ADP + Orthophosphate + 1-(5'-Phosphoribosyl)-5-amino-4-(N-succinocarboxamide)-imidazole (R04591, EC 6.3.2.6). Catalysed by phosphoribosylaminoimidazole-succinocarboxamide synthase: purC (YpAngola_A3135).
- 1-(5'-Phosphoribosyl)-5-amino-4-(N-succinocarboxamide)-imidazole <=> 1-(5'-Phosphoribosyl)-5-amino-4-imidazolecarboxamide. 1-(5'-Phosphoribosyl)-5-amino-4-(N-succinocarboxamide)-imidazole <=> Fumarate + 1-(5'-Phosphoribosyl)-5-amino-4-imidazolecarboxamide (R04559, EC 4.3.2.2). Catalysed by adenylosuccinate lyase: purB (YpAngola_A2853).
- 1-(5'-Phosphoribosyl)-5-amino-4-imidazolecarboxamide <=> 1-(5'-Phosphoribosyl)-5-formamido-4-imidazolecarboxamide. 10-Formyltetrahydrofolate + 1-(5'-Phosphoribosyl)-5-amino-4-imidazolecarboxamide <=> Tetrahydrofolate + 1-(5'-Phosphoribosyl)-5-formamido-4-imidazolecarboxamide (R04560, EC 2.1.2.3). Catalysed by phosphoribosylaminoimidazolecarboxamide formyltransferase / IMP cyclohydrolase: purH.
- 5'-Phosphoribosylglycinamide <=> 5'-Phosphoribosyl-N-formylglycinamide. Formate + ATP + 5'-Phosphoribosylglycinamide <=> ADP + Orthophosphate + 5'-Phosphoribosyl-N-formylglycinamide (R06974, EC 6.3.1.21). Catalysed by phosphoribosylglycinamide formyltransferase 2: purT (YpAngola_A1634).
- (2S,3S)-3-Hydroxy-2-methylbutanoyl-CoA <=> 2-Methylacetoacetyl-CoA. (2S,3S)-3-Hydroxy-2-methylbutanoyl-CoA + NAD+ <=> 2-Methylacetoacetyl-CoA + NADH + H+ (R04203, EC 1.1.1.35). Catalysed by 3-hydroxyacyl-CoA dehydrogenase / enoyl-CoA hydratase / 3-hydroxybutyryl-CoA epimerase: fadJ; 3-hydroxyacyl-CoA dehydrogenase / enoyl-CoA hydratase / 3-hydroxybutyryl-CoA epimerase / enoyl-CoA isomerase: fadB.
- (2S,3S)-3-Hydroxy-2-methylbutanoyl-CoA <=> 2-Methylbut-2-enoyl-CoA. (2S,3S)-3-Hydroxy-2-methylbutanoyl-CoA <=> 2-Methylbut-2-enoyl-CoA + H2O (R04204, EC 4.2.1.17). Catalysed by 3-hydroxyacyl-CoA dehydrogenase / enoyl-CoA hydratase / 3-hydroxybutyryl-CoA epimerase: fadJ; 3-hydroxyacyl-CoA dehydrogenase / enoyl-CoA hydratase / 3-hydroxybutyryl-CoA epimerase / enoyl-CoA isomerase: fadB.
- 2-Octaprenyl-6-methoxy-1,4-benzoquinone <=> 2-Octaprenyl-3-methyl-6-methoxy-1,4-benzoquinone. 2-Octaprenyl-6-methoxy-1,4-benzoquinone + S-Adenosyl-L-methionine <=> 2-Octaprenyl-3-methyl-6-methoxy-1,4-benzoquinone + S-Adenosyl-L-homocysteine (R04990). Catalysed by demethylmenaquinone methyltransferase / 2-methoxy-6-polyprenyl-1,4-benzoquinol methylase: ubiE.
- 2-Octaprenyl-3-methyl-5-hydroxy-6-methoxy-1,4-benzoquinone <=> Ubiquinone-8. 2-Octaprenyl-3-methyl-5-hydroxy-6-methoxy-1,4-benzoquinone + S-Adenosyl-L-methionine <=> Ubiquinone-8 + S-Adenosyl-L-homocysteine (R05614, EC 2.1.1.64). Catalysed by 2-polyprenyl-6-hydroxyphenyl methylase / 3-demethylubiquinone-9 3-methyltransferase: ubiG.
- UDP-glucose <=> D-Glucose 1-phosphate. UTP + D-Glucose 1-phosphate <=> Diphosphate + UDP-glucose (R00289, EC 2.7.7.9). Catalysed by UTP--glucose-1-phosphate uridylyltransferase: YpAngola_A3178, galU (YpAngola_A3179).
- D-Fructose <=> D-Fructose 6-phosphate. ATP + D-Fructose <=> ADP + D-Fructose 6-phosphate (R00760, EC 2.7.1.4). Catalysed by fructokinase: YpAngola_A3290.
- Sucrose <=> D-Fructose. Sucrose + H2O <=> D-Fructose + D-Glucose (R00801, EC 3.2.1.20). Catalysed by alpha-glucosidase: YpAngola_A3281, YpAngola_A3360.
- Enzyme N6-(dihydrolipoyl)lysine + NAD+ <=> Enzyme N6-(lipoyl)lysine + NADH + H+ (R07618, EC 1.8.1.4). Catalysed by dihydrolipoyl dehydrogenase: lpdA, YpAngola_A3889.
- Sinigrin-6-phosphate + H2O <=> Allyl isothiocyanate + Sulfate + D-Glucose 6-phosphate (R13792, EC 3.2.1.86). Catalysed by 6-phospho-beta-glucosidase: YpAngola_A1478.

Other genes on the map
- glpE (YpAngola_A3755): thiosulfate sulfurtransferase GlpE [K02439; EC 2.8.1.1]
- plsX (YpAngola_A3502): fatty acid/phospholipid synthesis protein PlsX [K03621; EC 2.3.1.274]
- aguB (YpAngola_A3339): N-carbamoylputrescine amidohydrolase [K12251; EC 3.5.1.53]
- YpAngola_A4011: SCP-2 sterol transfer family protein [K24843]

Modules complete in this genome
- Valine/isoleucine biosynthesis, pyruvate => valine / 2-oxobutanoate => isoleucine (M00019)
- Cysteine biosynthesis, serine => cysteine (M00021)
- Shikimate pathway, phosphoenolpyruvate + erythrose-4P => chorismate (M00022)
- Phenylalanine biosynthesis, chorismate => phenylpyruvate => phenylalanine (M00024)
- Riboflavin biosynthesis, plants and bacteria, GTP => riboflavin/FMN/FAD (M00125)
- Glyoxylate cycle (M00012)
- Menaquinone biosynthesis, chorismate (+ polyprenyl-PP) => menaquinol (M00116)
- Ubiquinone biosynthesis, prokaryotes, chorismate (+ polyprenyl-PP) => ubiquinol (M00117)
- Pantothenate biosynthesis, valine/L-aspartate => pantothenate (M00119)
- Threonine biosynthesis, aspartate => homoserine => threonine (M00018)
- Heme biosynthesis, plants and bacteria, glutamate => heme (M00121)
- Leucine biosynthesis, 2-oxoisovalerate => 2-oxoisocaproate (M00432)
- Siroheme biosynthesis, glutamyl-tRNA => siroheme (M00846)
- Ubiquinone biosynthesis, O2-independent, prokaryotes, chorismate (+ polyprenyl-PP) => ubiquinol (M00989)
